Arginine biosynthesis - Helicobacter pylori XZ274
KEGG pathway hey00220
Organism: Helicobacter pylori XZ274 (Prokaryotes > Bacteria > Campylobacterota > Helicobacter)
The steps and any description are KEGG's general ones. This genome's genes are matched to them by orthology.
Class: Metabolism > Amino acid metabolism

## Reactions
Ammonia => L-Glutamine. ATP + L-Glutamate + Ammonia <=> ADP + Orthophosphate + L-Glutamine (R00253, EC 6.3.1.2). Catalysed by glutamine synthetase: glnA (MWE_1013).
L-Glutamine => Carbamoyl phosphate. 2 ATP + L-Glutamine + HCO3- + H2O <=> 2 ADP + Orthophosphate + L-Glutamate + Carbamoyl phosphate (R00575, EC 6.3.5.5). Catalysed by carbamoyl-phosphate synthase large subunit: carB (MWE_1074); carbamoyl-phosphate synthase small subunit: MWE_1438.
L-Arginine => L-Ornithine + Urea. L-Arginine + H2O <=> L-Ornithine + Urea (R00551, EC 3.5.3.1). Catalysed by arginase: rocF (MWE_1729).
L-Glutamate <=> Ammonia. L-Glutamate + NADP+ + H2O <=> 2-Oxoglutarate + Ammonia + NADPH + H+ (R00248, EC 1.4.1.4). Catalysed by glutamate dehydrogenase (NADP+): MWE_1251.
L-Glutamine => Ammonia. L-Glutamine + H2O <=> L-Glutamate + Ammonia (R00256, EC 6.3.5.5). Catalysed by carbamoyl-phosphate synthase large subunit: carB; carbamoyl-phosphate synthase small subunit: MWE_1438.
Urea => Ammonia + HCO3-. Urea + 2 H2O <=> HCO3- + 2 Ammonia (R13420, EC 3.5.1.5). Catalysed by urease subunit alpha: ureB (MWE_0110); urease subunit gamma/beta: MWE_0111.
2-Oxoglutarate => L-Glutamate. L-Aspartate + 2-Oxoglutarate <=> Oxaloacetate + L-Glutamate (R00355, EC 2.6.1.1). Catalysed by aspartate aminotransferase: MWE_0835.
